Nitrogen metabolism in Capnocytophaga sputigena
Subsystem of 1019.50 (emmamglass/PATHGENN), a genome-scale metabolic model of Capnocytophaga sputigena. It holds 7 reactions and 11 genes.
The model file names no subsystems; reactions are grouped by the subsystem or pathway that their identifiers have in BiGG, VMH, KEGG or MetaCyc, so a group may be only a fragment of its pathway.
Gene identifiers with a prefix, such as capf:FOC45_08030, appear to be sequence matches in KEGG and can belong to other species.

1. ATP:carbamate phosphotransferase, EC 2.7.2.2
   Carbamate + ATP <-> ADP + Carbamoylphosphate  (cytosol)
   Genes: capf:FOC45_08030 or capn:CBG49_13280 or haxi:HAALTHF_04080n

2. ammonia:ferricytochrome-c oxidoreductase, EC 1.7.2.2
   6 Cytochrome c3+ + 2 H2O + NH3 <-> Nitrite + 6 Cytochrome c2+ + 7 H+  (cytosol)
   Genes: adp:NCTC12871_01190 or capn:CBG49_04170 or cspu:CGC55_08595

3. ammonium-hydroxide:NADP+ oxidoreductase, EC 1.7.1.4
   3 NADH + 4 H+ + Nitrite -> NH4OH + H2O + 3 NAD  (cytosol)
   Genes: tma:TM0754

4. Nitrite Reductase (No-Forming), EC 1.7.2.1
   H+ + Nitrite + Cytochrome c2+ <-> NO + H2O + Cytochrome c3+  (cytosol)
   Genes: capn:CBG49_08855 or pbh:AAW51_4186

5. Nitric-Oxide:Oxidized Azurin Oxidoreductase, EC 1.7.2.1
   Oxidized azurin + H2O + NO <-> Reduced azurin + H+ + Nitrite  (cytosol)
   Genes: capn:CBG49_08855 or pbh:AAW51_4186

6. rxn40264_c
   NH3 + Nitrite -> 2 H2O + H+ + N2  (cytosol)

7. reduced ferredoxin:dinitrogen oxidoreductase (ATP-hydrolysing), EC 1.18.6.1
   N2 + 8 Reducedferredoxin + 16 H2O + 16 ATP <-> 8 Oxidizedferredoxin + H2 + 16 ADP + 16 Phosphate + 2 NH3 + 6 H+  (cytosol)
   Genes: taci:TDSAC_1033 or mvn:Mevan_1152

Genes: capf:FOC45_08030, capn:CBG49_13280, haxi:HAALTHF_04080n, adp:NCTC12871_01190, capn:CBG49_04170, cspu:CGC55_08595, tma:TM0754, taci:TDSAC_1033, mvn:Mevan_1152, capn:CBG49_08855, pbh:AAW51_4186